# Cardiolipin Biosynthesis CL(14:1(9Z)/14:1(9Z)/15:0/23:1(9Z)) (PW010563)

Organism: Saccharomyces cerevisiae S288C
Source: YMDB

## Reactions of these enzymes among the pathway's metabolites
1. PA(14:1(9Z)/14:1(9Z)) + Hydrogen Ion + Cytidine triphosphate => Pyrophosphate + CDP-DG(14:1(9Z)/14:1(9Z)); enzyme: Phosphatidate cytidylyltransferase (CDS1), Phosphatidate cytidylyltransferase, mitochondrial (TAM41)
2. CDP-DG(14:1(9Z)/14:1(9Z)) + Glycerol 3-phosphate => PGP(16:0/16:0) + Hydrogen Ion + Cytidine monophosphate; enzyme: CDP-diacylglycerol--glycerol-3-phosphate 3-phosphatidyltransferase (PGS1)
3. PGP(16:0/16:0) + water => phosphate + PG(16:0/16:0); enzyme: Phosphatidylglycerophosphatase GEP4, mitochondrial (GEP4)
4. PG(16:0/16:0) + CDP-DG(15:0/23:1(9Z)) => Cytidine monophosphate + Hydrogen Ion + CL(14:1(9Z)/14:1(9Z)/15:0/23:1(9Z)); enzyme: Cardiolipin synthase (CRD1)
5. CL(14:1(9Z)/14:1(9Z)/15:0/23:1(9Z)) => 1-MLCL(0:0/14:1(9Z)/14:1(9Z)/15:0); enzyme: Cld1p (N1P9W4)
6. 2-MLCL(14:1(9Z)/14:1(9Z)/15:0/0:0) => CL(14:1(9Z)/14:1(9Z)/15:0/23:1(9Z)); enzyme: Taz1p (N1NWI7)

## Proteins
Probable 1-acyl-sn-glycerol-3-phosphate acyltransferase (SLC1, YDL052C, P33333); Glycerol-3-phosphate O-acyltransferase 1 (GPT1, YBL011W, P32784); Glycerol-3-phosphate O-acyltransferase 2 (GPT2, YKR067W, P36148); Lysophospholipid acyltransferase (ALE1, YOR175C, Q08548); CDP-diacylglycerol--glycerol-3-phosphate 3-phosphatidyltransferase (PGS1, YCL004W, P25578); Phosphatidate cytidylyltransferase (CDS1, YBR029C, P38221); Cardiolipin synthase (CRD1, YDL142C, Q07560); Lipase 5 (TGL5, YOR081C, Q12043); Lipase 4 (TGL4, YKR089C, P36165); Phosphatidylglycerophosphatase GEP4, mitochondrial (GEP4, YHR100C, P38812); Taz1p (N1NWI7); Cld1p (N1P9W4); Mitochondrial distribution and morphology protein 35 (MDM35, YKL053C-A, O60200); Mitochondrial distribution and morphology protein 10 (MDM10, YAL010C, P18409); Maintenance of mitochondrial morphology protein 1 (MMM1, YLL006W, P41800); Mitochondrial distribution and morphology protein 34 (MDM34, YGL219C, P53083); Phosphatidate cytidylyltransferase, mitochondrial (TAM41, YGR046W, P53230); Protein UPS1, mitochondrial (UPS1, YLR193C, Q05776); Lysophosphatidic acid:oleoyl-CoA acyltransferase 1 (LOA1, YPR139C, Q06508); Mitochondrial distribution and morphology protein 12 (MDM12, YOL009C, Q92328)

## Metabolites
Coenzyme A; Glycerol 3-phosphate; Pyrophosphate; LPA(16:0/0:0); Cytidine triphosphate; Palmityl-CoA; Dihydroxyacetone phosphate; Cytidine monophosphate; NADPH; NADP; hexadec-2-enoyl-CoA; palmitoyl-CoA; hydron; water; phosphate; PA(16:0/16:1(9Z)); CL(14:1(9Z)/14:1(9Z)/15:0/23:1(9Z)); 1-MLCL(0:0/14:1(9Z)/14:1(9Z)/15:0); 2-MLCL(14:1(9Z)/14:1(9Z)/15:0/0:0); CDP-DG(14:1(9Z)/14:1(9Z)); CDP-DG(15:0/23:1(9Z)); PA(14:1(9Z)/14:1(9Z)); PGP(16:0/16:0); PG(16:0/16:0); Glycerone phosphate